beta-alanine biosynthesis II in an organism or community that the file does not name
Subsystem of bin1 (pavan-kumar-s/community_modelling), a genome-scale metabolic model of an organism or community that the file does not name. It holds 16 reactions and 9 genes.

1. Propanoate:CoA ligase (AMP-forming), EC 6.2.1.17
   ATP + CoA + Propionate -> PPi + H+ + AMP + Propionyl-CoA  (cytosol)
   Genes: NODE_7_82028_80073

2. Butanoyl-CoA:oxygen 2-oxidoreductase, EC 1.3.8.1
   Crotonyl-CoA + FADH2 -> H+ + FAD + Butyryl-CoA  (cytosol)

3. ATP:propanoate adenylyltransferase, EC 6.2.1.17
   ATP + Propionate -> PPi + Propionyladenylate  (cytosol)
   Genes: NODE_7_82028_80073

4. Propionyladenylate:CoA propionyltransferase, EC 6.2.1.17
   CoA + Propionyladenylate -> H+ + AMP + Propionyl-CoA  (cytosol)
   Genes: NODE_7_82028_80073

5. 2-Methylpropanoyl-CoA:oxygen 2,3-oxidoreductase, EC 1.3.8.1
   O2 + 2 Isobutyryl-CoA -> 2 H2O + 2 Methacrylyl-CoA  (cytosol)

6. 3-Hydroxypropionyl-CoA hydro-lyase, EC 4.2.1.17
   3-Hydroxypropanoyl-CoA <-> H2O + Acrylyl-CoA  (cytosol)
   Genes: (NODE_1_28920_31061 or NODE_32_83796_81610 or NODE_43_4308_6494) and NODE_1_823514_824236

7. rxn02260, EC 3.1.2.4
   H2O + 3-Hydroxypropanoyl-CoA -> 2 H+ + CoA + Hydracrylic acid  (cytosol)
   Genes: NODE_1_823481_824230

8. 3-hydroxypropanoate:NAD+ oxidoreductase, EC 1.1.1.59
   NAD + Hydracrylic acid <-> H+ + NADH + 3-Oxopropanoate  (cytosol)
   Genes: NODE_3_358398_356737

9. L-Alanine:3-oxopropanoate aminotransferase, EC 2.6.1.18
   L-Alanine + 3-Oxopropanoate <-> Pyruvate + beta-Alanine  (cytosol)
   Genes: NODE_2_482157_483407

10. L-Alanine:3-oxopropanoate aminotransferase, EC 2.6.1.18
   L-Alanine + 3-Oxo-2-methylpropanoate <-> Pyruvate + L-3-Amino-isobutyrate  (cytosol)
   Genes: NODE_2_482157_483407

11. rxn02261, EC 3.1.2.4
   H2O + 3-Hydroxypropanoyl-CoA -> 2 H+ + CoA + Hydracrylic acid  (cytosol)
   Genes: NODE_1_823481_824230

12. (S)-2-methylbutanoyl-CoA:oxygen 2,3-oxidoreductase, EC 1.3.8.1
   O2 + 2 2-Methylbutyryl-CoA -> 2 H2O + 2 Tiglyl-CoA  (cytosol)

13. 3-Hydroxy-2-methylpropanoyl-CoA hydrolase, EC 3.1.2.4
   H2O + 3-Hydroxyisobutyryl-CoA -> 2 H+ + CoA + 3-Hydroxyisobutyrate  (cytosol)
   Genes: NODE_1_823481_824230

14. Hexanoyl-CoA:(acceptor) 2,3-oxidoreductase, EC 1.3.8.8
   H+ + FAD + Hexanoyl-CoA <-> FADH2 + (2E)-Hexenoyl-CoA  (cytosol)
   Genes: NODE_3_14554_12113

15. (S)-3-Hydroxyisobutyryl-CoA hydrolase, EC 3.1.2.4
   H2O + (S)-3-Hydroxyisobutyryl-CoA -> H+ + CoA + 3-Hydroxyisobutyrate  (cytosol)
   Genes: NODE_1_823481_824230

16. 3-Hydroxy-2-methylpropanoyl-CoA hydrolase, EC 3.1.2.4
   H2O + 3-Hydroxyisobutyryl-CoA -> 2 H+ + CoA + (2R)-3-hydroxy-2-methylpropanoate  (cytosol)
   Genes: NODE_1_823481_824230

Genes: NODE_2_482157_483407, NODE_7_82028_80073, NODE_3_358398_356737, NODE_1_28920_31061, NODE_32_83796_81610, NODE_43_4308_6494, NODE_1_823514_824236, NODE_1_823481_824230, NODE_3_14554_12113